Xenobiotics metabolism in Homo sapiens
Subsystem of blankName (saracardoso/Metabolic_Models), a genome-scale metabolic model of Homo sapiens. It holds 122 reactions and 98 genes.

reaction | equation | compartment | EC | gene rule | PMID
MAR06992 | benzo[a]pyrene + H+ + NADPH + O2 → benzo[a]pyrene-9,10-oxide + H2O + NADP+ | cytosol | 1.14.14.1 | CYP3A43 or CYP3A5 or CYP2C18 or CYP1B1 or CYP2C9 or CYP2C8 or CYP1A1 or CYP3A4 or CYP3A7 or CYP2C19 or CYP3A7-CYP3A51P | - Closed in the default model.
MAR06997 | benzo[a]pyrene-9,10-oxide → 9-hydroxybenzo[a]pyrene | cytosol | - | - | - Closed in the default model.
MAR07000 | 9-hydroxybenzo[a]pyrene + H+ + NADPH + O2 → 9-hydroxybenzo[a]pyrene-4,5-oxide + H2O + NADP+ | cytosol | 1.14.14.1 | CYP3A43 or CYP3A5 or CYP2C18 or CYP1B1 or CYP2C9 or CYP2C8 or CYP1A1 or CYP3A4 or CYP3A7 or CYP2C19 or CYP3A7-CYP3A51P | - Closed in the default model.
MAR06993 | benzo[a]pyrene + H+ + NADPH + O2 → benzo[a]pyrene-7,8-oxide + H2O + NADP+ | cytosol | 1.14.14.1 | CYP3A43 or CYP3A5 or CYP2C18 or CYP1B1 or CYP2C9 or CYP2C8 or CYP1A1 or CYP3A4 or CYP3A7 or CYP2C19 or CYP3A7-CYP3A51P | - Closed in the default model.
MAR06996 | benzo[a]pyrene-7,8-oxide + H2O → benzo[a]pyrene-7,8-diol | cytosol | 3.3.2.9 | EPHX1 | - Closed in the default model.
MAR06998 | benzo[a]pyrene-7,8-diol + GSH + H+ → 7,8-dihydro-7-hydroxy-8-S-glutathionyl-benzo[a]pyrene + H2O | cytosol | 2.5.1.18 | MGST1 or GSTO2 or GSTP1 or MGST2 or GSTT2 or GSTM1 or GSTM5 or GSTM3 or MGST3 or GSTO1 or GSTM4 or GSTA4 or GSTA3 or GSTA5 or GSTK1 or GSTM2 or GSTA1 or GSTA2 | - Closed in the default model.
MAR06999 | benzo[a]pyrene-7,8-diol + H+ + NADPH + O2 → benzo[a]pyrene-7,8-dihydrodiol-9,10-oxide + H2O + NADP+ | cytosol | 1.14.14.1 | CYP3A43 or CYP3A5 or CYP2C18 or CYP1B1 or CYP2C9 or CYP2C8 or CYP1A1 or CYP3A4 or CYP3A7 or CYP2C19 or CYP3A7-CYP3A51P | - Closed in the default model.
MAR06994 | benzo[a]pyrene + H+ + NADPH + O2 → benzo[a]pyrene-4,5-oxide + H2O + NADP+ | cytosol | 1.14.14.1 | CYP3A43 or CYP3A5 or CYP2C18 or CYP1B1 or CYP2C9 or CYP2C8 or CYP1A1 or CYP3A4 or CYP3A7 or CYP2C19 or CYP3A7-CYP3A51P | - Closed in the default model.
MAR06995 | 4,5-dihydro-4-hydroxy-5-S-glutathionyl-benzo[a]pyrene → benzo[a]pyrene-4,5-oxide + GSH + H+ | cytosol | 2.5.1.18 | MGST1 or GSTO2 or GSTP1 or MGST2 or GSTT2 or GSTM1 or GSTM5 or GSTM3 or MGST3 or GSTO1 or GSTM4 or GSTA4 or GSTA3 or GSTA5 or GSTK1 or GSTM2 or GSTA1 or GSTA2 | - Closed in the default model.
MAR07003 | (1R,2S)-naphthalene 1,2-oxide + GSH → (1R)-hydroxy-(2R)-glutathionyl-1,2-dihydronaphthalene + H+ | cytosol | 2.5.1.18 | MGST1 or GSTO2 or GSTP1 or MGST2 or GSTT2 or GSTM1 or GSTM5 or GSTM3 or MGST3 or GSTO1 or GSTM4 or GSTA4 or GSTA3 or GSTA5 or GSTK1 or GSTM2 or GSTA1 or GSTA2 | - Closed in the default model.
MAR07013 | (1S,2R)-naphthalene 1,2-oxide + GSH → (1S)-hydroxy-(2S)-glutathionyl-1,2-dihydronaphthalene + H+ | cytosol | 2.5.1.18 | MGST1 or GSTO2 or GSTP1 or MGST2 or GSTT2 or GSTM1 or GSTM5 or GSTM3 or MGST3 or GSTO1 or GSTM4 or GSTA4 or GSTA3 or GSTA5 or GSTK1 or GSTM2 or GSTA1 or GSTA2 | - Closed in the default model.
MAR07022 | aflatoxin B1-exo-8,9-epoxide + GSH + H+ → aflatoxin B1-exo-8,9-epoxide-GSH | cytosol | 2.5.1.18 | MGST1 or GSTO2 or GSTP1 or MGST2 or GSTT2 or GSTM1 or GSTM5 or GSTM3 or MGST3 or GSTO1 or GSTM4 or GSTA4 or GSTA3 or GSTA5 or GSTK1 or GSTM2 or GSTA1 or GSTA2 | - Closed in the default model.
MAR07029 | GSH + trichloroethene → hydrochloride + S-(1,2-dichlorovinyl)glutathione | cytosol | 2.5.1.18 | MGST1 or GSTO2 or GSTP1 or MGST2 or GSTT2 or GSTM1 or GSTM5 or GSTM3 or MGST3 or GSTO1 or GSTM4 or GSTA4 or GSTA3 or GSTA5 or GSTK1 or GSTM2 or GSTA1 or GSTA2 | - Closed in the default model.
MAR07041 | bromobenzene-3,4-oxide + GSH + H+ → 3,4-dihydro-3-hydroxy-4-S-glutathionyl bromobenzene | cytosol | 2.5.1.18 | MGST1 or GSTO2 or GSTP1 or MGST2 or GSTT2 or GSTM1 or GSTM5 or GSTM3 or MGST3 or GSTO1 or GSTM4 or GSTA4 or GSTA3 or GSTA5 or GSTK1 or GSTM2 or GSTA1 or GSTA2 | - Closed in the default model.
MAR07050 | bromobenzene-2,3-oxide + GSH + H+ → 2,3-dihydro-2-S-glutathionyl-3-hydroxy bromobenzene | cytosol | 2.5.1.18 | MGST1 or GSTO2 or GSTP1 or MGST2 or GSTT2 or GSTM1 or GSTM5 or GSTM3 or MGST3 or GSTO1 or GSTM4 or GSTA4 or GSTA3 or GSTA5 or GSTK1 or GSTM2 or GSTA1 or GSTA2 | - Closed in the default model.
MAR07079 | 1-nitronaphthalene-5,6-oxide + GSH + H+ → 1-nitro-5-hydroxy-6-glutathionyl-5,6-dihydronaphthalene | cytosol | 2.5.1.18 | MGST1 or GSTO2 or GSTP1 or MGST2 or GSTT2 or GSTM1 or GSTM5 or GSTM3 or MGST3 or GSTO1 or GSTM4 or GSTA4 or GSTA3 or GSTA5 or GSTK1 or GSTM2 or GSTA1 or GSTA2 | - Closed in the default model.
MAR07080 | 1-nitronaphthalene-5,6-oxide + GSH + H+ → 1-nitro-5-glutathionyl-6-hydroxy-5,6-dihydronaphthalene | cytosol | 2.5.1.18 | MGST1 or GSTO2 or GSTP1 or MGST2 or GSTT2 or GSTM1 or GSTM5 or GSTM3 or MGST3 or GSTO1 or GSTM4 or GSTA4 or GSTA3 or GSTA5 or GSTK1 or GSTM2 or GSTA1 or GSTA2 | - Closed in the default model.
MAR07083 | 1-nitronaphthalene-7,8-oxide + GSH + H+ → 1-nitro-7-hydroxy-8-glutathionyl-7,8-dihydronaphthalene | cytosol | 2.5.1.18 | MGST1 or GSTO2 or GSTP1 or MGST2 or GSTT2 or GSTM1 or GSTM5 or GSTM3 or MGST3 or GSTO1 or GSTM4 or GSTA4 or GSTA3 or GSTA5 or GSTK1 or GSTM2 or GSTA1 or GSTA2 | - Closed in the default model.
MAR07084 | 1-nitronaphthalene-7,8-oxide + GSH + H+ → 1-nitro-7-glutathionyl-8-hydroxy-7,8-dihydronaphthalene | cytosol | 2.5.1.18 | MGST1 or GSTO2 or GSTP1 or MGST2 or GSTT2 or GSTM1 or GSTM5 or GSTM3 or MGST3 or GSTO1 or GSTM4 or GSTA4 or GSTA3 or GSTA5 or GSTK1 or GSTM2 or GSTA1 or GSTA2 | - Closed in the default model.
MAR07089 | 2,2-dichloroacetaldehyde + GSH + H+ → S-(2,2-dichloro-1-hydroxy)ethyl glutathione | cytosol | 2.5.1.18 | MGST1 or GSTO2 or GSTP1 or MGST2 or GSTT2 or GSTM1 or GSTM5 or GSTM3 or MGST3 or GSTO1 or GSTM4 or GSTA4 or GSTA3 or GSTA5 or GSTK1 or GSTM2 or GSTA1 or GSTA2 | - Closed in the default model.
MAR07100 | 2-bromoacetaldehyde + GSH → 2 H+ + hydrobromic acid + S-(formylmethyl)glutathione | cytosol | 2.5.1.18 | MGST1 or GSTO2 or GSTP1 or MGST2 or GSTT2 or GSTM1 or GSTM5 or GSTM3 or MGST3 or GSTO1 or GSTM4 or GSTA4 or GSTA3 or GSTA5 or GSTK1 or GSTM2 or GSTA1 or GSTA2 | - Closed in the default model.
MAR07106 | 3 H+ + S-(formylmethyl)glutathione → S-(2-hydroxyethyl)glutathione | cytosol | - | - | - Closed in the default model.
MAR07103 | 1,2-dibromoethane + GSH → glutathione episulfonium ion + 2 H+ + 2 hydrobromic acid | cytosol | - | MGST1 or GSTO2 or GSTP1 or MGST2 or GSTT2 or GSTT2B or GSTM1 or GSTM5 or GSTM3 or MGST3 or GSTO1 or GSTM4 or GSTA4 or GSTA3 or GSTA5 or GSTK1 or GSTM2 or GSTA1 or GSTA2 | - Closed in the default model.
MAR07104 | glutathione episulfonium ion + H2O → S-(2-hydroxyethyl)glutathione | cytosol | - | - | - Closed in the default model.
MAR07001 | H+ + NADPH + naphthalene + O2 → (1R,2S)-naphthalene 1,2-oxide + H2O + NADP+ | cytosol | 1.14.14.1 | CYP3A43 or CYP3A5 or CYP2C18 or CYP1B1 or CYP2C9 or CYP2C8 or CYP1A1 or CYP3A4 or CYP3A7 or CYP2C19 or CYP3A7-CYP3A51P | - Closed in the default model.
MAR07004 | (1R,2S)-naphthalene 1,2-oxide + H2O → 1,2-dihydronaphthalene-1,2-diol | cytosol | 3.3.2.9 | EPHX1 | - Closed in the default model.
MAR07005 | 1,2-dihydronaphthalene-1,2-diol + NADP+ → H+ + NADPH + naphthalene-1,2-diol | cytosol | 1.3.1.20 | DHDH or AKR1C2 or AKR1C1 or AKR1C3 or AKR1C4 | - Closed in the default model.
MAR07006 | naphthalene-1,2-diol → 1,2-naphthoquinone + 2 H+ | cytosol | - | - | - Closed in the default model.
MAR07007 | 1,2-dihydronaphthalene-1,2-diol + H+ + NADPH + O2 → 1,2-dihydroxy-3,4-epoxy-1,2,3,4-tetrahydronaphthalene + H2O + NADP+ | cytosol | - | - | - Closed in the default model.
MAR07008 | (1R,2S)-naphthalene 1,2-oxide → 1-naphthol | cytosol | - | - | - Closed in the default model.
MAR07009 | 1-naphthol + H+ + NADPH + O2 → 1,4-dihydroxynaphthalene + H2O + NADP+ | cytosol | - | - | - Closed in the default model.
MAR07010 | 1,4-dihydroxynaphthalene → 1,4-naphthoquinone + 2 H+ | cytosol | - | - | - Closed in the default model.
MAR07011 | (1R,2S)-naphthalene 1,2-oxide → 2-naphthol | cytosol | - | - | - Closed in the default model.
MAR07012 | 2-naphthol + H+ + NADPH + O2 → H2O + NADP+ + naphthalene-1,2-diol | cytosol | - | - | - Closed in the default model.
MAR07002 | H+ + NADPH + naphthalene + O2 → (1S,2R)-naphthalene 1,2-oxide + H2O + NADP+ | cytosol | 1.14.14.1 | CYP3A43 or CYP3A5 or CYP2C18 or CYP1B1 or CYP2C9 or CYP2C8 or CYP1A1 or CYP3A4 or CYP3A7 or CYP2C19 or CYP3A7-CYP3A51P | - Closed in the default model.
MAR07014 | (1S,2R)-naphthalene 1,2-oxide + H2O → 1,2-dihydronaphthalene-1,2-diol | cytosol | 3.3.2.9 | EPHX1 | - Closed in the default model.
MAR07015 | (1S,2R)-naphthalene 1,2-oxide → 1-naphthol | cytosol | - | - | - Closed in the default model.
MAR07016 | (1S,2R)-naphthalene 1,2-oxide → 2-naphthol | cytosol | - | - | - Closed in the default model.
MAR07017 | aflatoxin B1 + H+ + NADPH + O2 → aflatoxin Q1 + H2O + NADP+ | cytosol | 1.14.14.1 | CYP3A43 or CYP3A5 or CYP2C18 or CYP1B1 or CYP2C9 or CYP2C8 or CYP1A1 or CYP3A4 or CYP3A7 or CYP2C19 | - Closed in the default model.
MAR07018 | aflatoxin B1 + H+ + NADPH + O2 → aflatoxin M1 + H2O + NADP+ | cytosol | 1.14.14.1 | CYP1A2 | - Closed in the default model.
MAR07019 | aflatoxin M1 + H+ + NADPH + O2 → aflatoxin M1-8,9-epoxide + H2O + NADP+ | cytosol | 1.14.14.1 | CYP3A43 or CYP3A5 or CYP2C18 or CYP1B1 or CYP2C9 or CYP2C8 or CYP1A1 or CYP3A4 or CYP3A7 or CYP2C19 | - Closed in the default model.
MAR07020 | aflatoxin B1 + H+ + NADPH + O2 → aflatoxin B1-endo-8,9-epoxide + H2O + NADP+ | cytosol | 1.14.14.1 | CYP1A2 | - Closed in the default model.
MAR07021 | aflatoxin B1 + H+ + NADPH + O2 → aflatoxin B1-exo-8,9-epoxide + H2O + NADP+ | cytosol | 1.14.14.1 | CYP3A43 or CYP3A5 or CYP2C18 or CYP1B1 or CYP2C9 or CYP2C8 or CYP1A1 or CYP3A4 or CYP3A7 or CYP2C19 or CYP3A7-CYP3A51P | - Closed in the default model.
MAR07023 | aflatoxin B1-exo-8,9-epoxide + H2O → aflatoxin B1 diol | cytosol | 3.3.2.9 | EPHX1 | - Closed in the default model.
MAR07024 | aflatoxin B1 diol → aflatoxin B1 dialdehyde + H+ | cytosol | - | - | - Closed in the default model.
MAR07025 | aflatoxin B1 dialdehyde + 2 H+ → 1,2,3,4-tetrahydro-alpha,7-dihydroxy-beta-(hydroxymethyl)-9-methoxy-3,4-dioxocyclopenta[c][1]benzopyran-6-propanal | cytosol | 1.1.1.11 | AKR7A2 or AKR7A3 | - Closed in the default model.
MAR07026 | 1,2,3,4-tetrahydro-alpha,7-dihydroxy-beta-(hydroxymethyl)-9-methoxy-3,4-dioxocyclopenta[c][1]benzopyran-6-propanal + 3 H+ → 6-[2,3-dihydroxy-1-(hydroxymethyl)propyl]-1,2-dihydro-7-hydroxy-9-methoxy-cyclopenta[c][1]benzopyran-3,4-dione | cytosol | 1.1.1.11 | AKR7A2 or AKR7A3 | - Closed in the default model.
MAR07027 | aflatoxin B1 dialdehyde + 2 H+ → alpha-(1,2-dihydroxyethyl)-1,2,3,4-tetrahydro-7-hydroxy-9-methoxy-3,4-dioxocyclopenta[c][1]benzopyran-6-acetaldehyde | cytosol | 1.1.1.11 | AKR7A2 or AKR7A3 | - Closed in the default model.
MAR07028 | alpha-(1,2-dihydroxyethyl)-1,2,3,4-tetrahydro-7-hydroxy-9-methoxy-3,4-dioxocyclopenta[c][1]benzopyran-6-acetaldehyde + 3 H+ → 6-[2,3-dihydroxy-1-(hydroxymethyl)propyl]-1,2-dihydro-7-hydroxy-9-methoxy-cyclopenta[c][1]benzopyran-3,4-dione | cytosol | 1.1.1.11 | AKR7A2 or AKR7A3 | - Closed in the default model.
MAR07030 | H+ + NADPH + O2 + trichloroethene → H2O + NADP+ + TAG epoxide | cytosol | 1.14.14.1 | CYP3A43 or CYP3A5 or CYP2C18 or CYP1B1 or CYP2C9 or CYP2C8 or CYP1A1 or CYP3A4 or CYP3A7 or CYP2C19 or CYP3A7-CYP3A51P | - Closed in the default model.
MAR07031 | TAG epoxide → dichloroacetyl chloride | cytosol | - | - | - Closed in the default model.
MAR07032 | dichloroacetyl chloride + 2 NADPH + O2 → chloride + dichloroacetate + H2O + 2 NADP+ | cytosol | - | - | - Closed in the default model.
MAR07033 | H+ + NADPH + O2 + trichloroethene → chloral + H2O + NADP+ | cytosol | 1.14.14.1 | CYP3A43 or CYP3A5 or CYP2C18 or CYP1B1 or CYP2C9 or CYP2C8 or CYP1A1 or CYP3A4 or CYP3A7 or CYP2C19 or CYP3A7-CYP3A51P | - Closed in the default model.
MAR07034 | chloral + H2O → chloral hydrate | cytosol | - | - | - Closed in the default model.
MAR07035 | chloral hydrate + NAD+ → 2 H+ + NADH + trichloroacetate | cytosol | 1.2.1.5 | ALDH3B1 or ALDH3A1 or ALDH3B2 or ALDH1A3 | - Closed in the default model.
MAR07037 | NADPH + trichloroacetate → chloride + dichloroacetate + NADP+ | cytosol | - | - | - Closed in the default model.
MAR07038 | chloral hydrate + H+ + NADH → H2O + NAD+ + trichloroethanol | cytosol | 1.1.1.1 | ADHFE1 or ADH6 or ADH1A or ADH7 or ADH1B or ADH5 or ADH4 or ADH1C | - Closed in the default model.
MAR07036 | H+ + 2 NADPH + 2 O2 + trichloroethanol → 3 H2O + 2 NADP+ + trichloroacetate | cytosol | 1.14.14.1 | CYP3A43 or CYP3A5 or CYP2C18 or CYP1B1 or CYP2C9 or CYP2C8 or CYP1A1 or CYP3A4 or CYP3A7 or CYP2C19 or CYP3A7-CYP3A51P | - Closed in the default model.
MAR07039 | trichloroethanol + UDP-glucuronate → H+ + trichloroethanol glucuronide + UDP | cytosol | 2.4.1.17 | UGT2B10 or UGT2A3 or UGT2B28 or UGT3A1 or UGT2B4 or UGT1A6 or UGT3A2 or UGT2B7 or UGT2A1 or UGT2B15 or UGT2B17 or UGT2B11 or UGT1A5 or UGT1A9 or UGT1A1 or UGT1A8 or UGT1A10 or UGT1A3 or UGT1A7 or UGT1A4 | - Closed in the default model.
MAR07040 | bromobenzene + H+ + NADPH + O2 → bromobenzene-3,4-oxide + H2O + NADP+ | cytosol | 1.14.14.1 | CYP3A43 or CYP3A5 or CYP2C18 or CYP1B1 or CYP2C9 or CYP2C8 or CYP1A1 or CYP3A4 or CYP3A7 or CYP2C19 or CYP3A7-CYP3A51P | - Closed in the default model.
MAR07042 | bromobenzene-3,4-oxide + H2O → bromobenzene-3,4-dihydrodiol | cytosol | 3.3.2.9 | EPHX1 | - Closed in the default model.
MAR07047 | bromobenzene-3,4-dihydrodiol → 4-bromocatechol + 2 H+ | cytosol | - | - | - Closed in the default model.
MAR07046 | 4-bromocatechol → 4-bromo-3,5-cyclohexadiene-1,2-dione + 2 H+ | cytosol | - | - | - Closed in the default model.
MAR07043 | bromobenzene-3,4-oxide → 4-bromophenol | cytosol | - | - | - Closed in the default model.
MAR07044 | 4-bromophenol + H+ + NADPH + O2 → 4-bromophenol-2,3-epoxide + H2O + NADP+ | cytosol | 1.14.14.1 | CYP2E1 | - Closed in the default model.
MAR07045 | 4-bromophenol-2,3-epoxide → 4-bromocatechol | cytosol | - | - | - Closed in the default model.
MAR07048 | bromobenzene + H+ + NADPH + O2 → bromobenzene-2,3-oxide + H2O + NADP+ | cytosol | 1.14.14.1 | CYP3A43 or CYP3A5 or CYP2C18 or CYP1B1 or CYP2C9 or CYP2C8 or CYP1A1 or CYP3A4 or CYP3A7 or CYP2C19 or CYP3A7-CYP3A51P | - Closed in the default model.
MAR07049 | 2-bromophenol → bromobenzene-2,3-oxide | cytosol | - | - | - Closed in the default model.
MAR07052 | 7,12-dimethylbenz[a]anthracene + H+ + NADPH + O2 → 1a,11b-dihydro-4,9-dimethylbenz[a]anthra[3,4-b]oxirene + H2O + NADP+ | cytosol | 1.14.14.1 | CYP1B1 | - Closed in the default model.
MAR07055 | 1a,11b-dihydro-4,9-dimethylbenz[a]anthra[3,4-b]oxirene + H2O → trans-3,4-dihydro-3,4-dihydroxy-7,12-dimethylbenz[a]anthracene | cytosol | 3.3.2.9 | EPHX1 | - Closed in the default model.
MAR07056 | H+ + NADPH + O2 + trans-3,4-dihydro-3,4-dihydroxy-7,12-dimethylbenz[a]anthracene → (1aalpha,2beta,3alpha,11calpha)-1a,2,3,11c-tetrahydro-6,11-dimethylbenzo[6,7]phenanthro[3,4-b]oxirene-2,3-diol + H2O + NADP+ | cytosol | 1.14.14.1 | CYP3A43 or CYP3A5 or CYP2C18 or CYP1B1 or CYP2C9 or CYP2C8 or CYP1A1 or CYP3A4 or CYP3A7 or CYP2C19 or CYP3A7-CYP3A51P | - Closed in the default model.
MAR07053 | 7,12-dimethylbenz[a]anthracene + H+ + NADPH + O2 → 7-hydroxymethyl-12-methylbenz[a]anthracene + H2O + NADP+ | cytosol | 1.14.14.1 | CYP3A43 or CYP3A5 or CYP2C18 or CYP1B1 or CYP2C9 or CYP2C8 or CYP1A1 or CYP3A4 or CYP3A7 or CYP2C19 | - Closed in the default model.
MAR07057 | 7-hydroxymethyl-12-methylbenz[a]anthracene + PAPS → 7-hydroxymethyl-12-methylbenz[a]anthracene sulfate + PAP | cytosol | 2.8.2.14 | SULT2A1 | - Closed in the default model.
MAR07054 | 7,12-dimethylbenz[a]anthracene + H+ + NADPH + O2 → 7,12-dimethylbenz[a]anthracene 5,6-oxide + H2O + NADP+ | cytosol | 1.14.14.1 | CYP3A43 or CYP3A5 or CYP2C18 or CYP1B1 or CYP2C9 or CYP2C8 or CYP1A1 or CYP3A4 or CYP3A7 or CYP2C19 or CYP3A7-CYP3A51P | - Closed in the default model.
MAR07058 | 7,12-dimethylbenz[a]anthracene 5,6-oxide + H2O → trans-5,6-dihydro-5,6-dihydroxy-7,12-dimethylbenz[a]anthracene | cytosol | 3.3.2.9 | EPHX1 | - Closed in the default model.
MAR07059 | 4-(n-nitrosomethylamino)-1-(3-pyridyl)-1-butanone + H+ + NADPH → 4-(methylnitrosamino)-1-(3-pyridyl)-1-butanol + NADP+ | cytosol | 1.1.1.146, 1.1.1.184, 1.3.1.20 | DHDH or HSD11B1 or AKR1C2 or CBR1 or CBR3 or AKR1C1 or AKR1C3 or AKR1C4 | - Closed in the default model.
MAR07063 | 4-(methylnitrosamino)-1-(3-pyridyl)-1-butanol + H+ + NADPH + O2 → 1-(methylnitrosoamino)-4-(3-pyridinyl)-1,4-butanediol + H2O + NADP+ | cytosol | - | CYP2A13 | - Closed in the default model.
MAR07073 | 1-(methylnitrosoamino)-4-(3-pyridinyl)-1,4-butanediol → 5-(3-pyridyl)-2-hydroxytetrahydrofuran + N-nitrosomethanamine | cytosol | - | - | - Closed in the default model.
MAR07074 | 5-(3-pyridyl)-2-hydroxytetrahydrofuran + NADPH + O2 → gamma-hydroxy-3-pyridinebutanoate + H2O + NADP+ | cytosol | - | - | - Closed in the default model.
MAR07064 | 4-(methylnitrosamino)-1-(3-pyridyl)-1-butanol + H+ + NADPH + O2 → alpha-[3-[(hydroxymethyl)nitrosoamino]propyl]-3-pyridinemethanol + H2O + NADP+ | cytosol | - | CYP2A13 | - Closed in the default model.
MAR07077 | alpha-[3-[(hydroxymethyl)nitrosoamino]propyl]-3-pyridinemethanol → alpha-[3-(nitrosoamino)propyl]-3-pyridinemethanol + formaldehyde | cytosol | - | - | - Closed in the default model.
MAR07075 | alpha-[3-(nitrosoamino)propyl]-3-pyridinemethanol → 1-(3-pyridinyl)-1,4-butanediol + nitrogen | cytosol | - | - | - Closed in the default model.
MAR07076 | 1-(3-pyridinyl)-1,4-butanediol + NADPH + O2 → gamma-hydroxy-3-pyridinebutanoate + 2 H+ + H2O + NADP+ | cytosol | - | - | - Closed in the default model.
MAR07065 | 4-(methylnitrosamino)-1-(3-pyridyl)-1-butanol + UDP-glucuronate → 4-(methylnitrosamino)-1-(3-pyridyl)-1-butanol glucuronide + UDP | cytosol | 2.4.1.17 | UGT2B10 or UGT2A3 or UGT2B28 or UGT3A1 or UGT2B4 or UGT1A6 or UGT3A2 or UGT2B7 or UGT2A1 or UGT2B15 or UGT2B17 or UGT2B11 or UGT1A5 or UGT1A9 or UGT1A1 or UGT1A8 or UGT1A10 or UGT1A3 or UGT1A7 or UGT1A4 | - Closed in the default model.
MAR07066 | 4-(methylnitrosamino)-1-(3-pyridyl)-1-butanol + UDP-glucuronate → NNAL-N-glucuronide + UDP | cytosol | 2.4.1.17 | UGT2B10 or UGT2A3 or UGT2B28 or UGT3A1 or UGT2B4 or UGT1A6 or UGT3A2 or UGT2B7 or UGT2A1 or UGT2B15 or UGT2B17 or UGT2B11 or UGT1A5 or UGT1A9 or UGT1A1 or UGT1A8 or UGT1A10 or UGT1A3 or UGT1A7 or UGT1A4 | - Closed in the default model.
MAR07067 | 4-(methylnitrosamino)-1-(3-pyridyl)-1-butanol + H+ + NADPH + O2 → 4-(methylnitrosamino)-1-(3-pyridyl-N-oxide)-1-butanol + H2O + NADP+ | cytosol | - | - | - Closed in the default model.
MAR07060 | 4-(n-nitrosomethylamino)-1-(3-pyridyl)-1-butanone + H+ + NADPH + O2 → 4-[(hydroxymethyl)nitrosoamino]-1-(3-pyridinyl)-1-butanone + H2O + NADP+ | cytosol | 1.14.14.1 | CYP3A43 or CYP3A5 or CYP2C18 or CYP1B1 or CYP2C9 or CYP2C8 or CYP1A1 or CYP3A4 or CYP3A7 or CYP2C19 or CYP3A7-CYP3A51P | - Closed in the default model.
MAR07068 | 4-[(hydroxymethyl)nitrosoamino]-1-(3-pyridinyl)-1-butanone → 4-(nitrosoamino)-1-(3-pyridinyl)-1-butanone + formaldehyde | cytosol | - | - | - Closed in the default model.
MAR07069 | 4-(nitrosoamino)-1-(3-pyridinyl)-1-butanone → 4-hydroxy-1-(3-pyridinyl)-1-butanone + nitrogen | cytosol | - | - | - Closed in the default model.
MAR07070 | 4-hydroxy-1-(3-pyridinyl)-1-butanone + NADPH + O2 → 3-succinoylpyridine + H+ + H2O + NADP+ | cytosol | - | - | - Closed in the default model.
MAR07061 | 4-(n-nitrosomethylamino)-1-(3-pyridyl)-1-butanone + H+ + NADPH + O2 → 4-hydroxy-4-(methylnitrosoamino)-1-(3-pyridinyl)-1-butanone + H2O + NADP+ | cytosol | 1.14.14.1 | CYP2D6 or CYP2E1 or CYP2A13 or CYP2A7 or CYP2A6 | - Closed in the default model.
MAR07071 | 4-hydroxy-4-(methylnitrosoamino)-1-(3-pyridinyl)-1-butanone → 4-oxo-1-(3-pyridyl)-1-butanone + N-nitrosomethanamine | cytosol | - | - | - Closed in the default model.
MAR07072 | 4-oxo-1-(3-pyridyl)-1-butanone + H+ + NADPH + O2 → 3-succinoylpyridine + H2O + NADP+ | cytosol | - | - | - Closed in the default model.
MAR07062 | 4-(n-nitrosomethylamino)-1-(3-pyridyl)-1-butanone + H+ + NADPH + O2 → 4-(methylnitrosamino)-1-(1-oxido-3-pyridinyl)-1-butanone + H2O + NADP+ | cytosol | - | - | - Closed in the default model.
MAR07078 | 1-nitronaphthalene + 2 H+ + NADPH + O2 → 1-nitronaphthalene-5,6-oxide + H2O + NADP+ | cytosol | 1.14.14.1 | CYP3A43 or CYP3A5 or CYP2C18 or CYP1B1 or CYP2C9 or CYP2C8 or CYP1A1 or CYP3A4 or CYP3A7 or CYP2C19 or CYP3A7-CYP3A51P | - Closed in the default model.
MAR07081 | 1-nitronaphthalene-5,6-oxide + H2O → 1-nitro-5,6-dihydroxy-dihydronaphthalene | cytosol | 3.3.2.9 | EPHX1 | - Closed in the default model.
MAR07082 | 1-nitronaphthalene + 2 H+ + NADPH + O2 → 1-nitronaphthalene-7,8-oxide + H2O + NADP+ | cytosol | 1.14.14.1 | CYP3A43 or CYP3A5 or CYP2C18 or CYP1B1 or CYP2C9 or CYP2C8 or CYP1A1 or CYP3A4 or CYP3A7 or CYP2C19 or CYP3A7-CYP3A51P | - Closed in the default model.
MAR07085 | 1-nitronaphthalene + 3 H+ → 1-nitrosonaphthalene + H2O | cytosol | - | - | - Closed in the default model.
MAR07086 | 1-nitrosonaphthalene + 2 H+ → N-hydroxy-1-aminonaphthalene | cytosol | - | - | - Closed in the default model.
MAR07087 | 2 H+ + N-hydroxy-1-aminonaphthalene → 1-naphthylamine + H2O | cytosol | - | - | - Closed in the default model.
MAR07088 | 1,1-dichloroethylene + H+ + NADPH + O2 → 2,2-dichloroacetaldehyde + H2O + NADP+ | cytosol | 1.14.14.1 | CYP3A43 or CYP3A5 or CYP2C18 or CYP1B1 or CYP2C9 or CYP2C8 or CYP1A1 or CYP3A4 or CYP3A7 or CYP2C19 or CYP3A7-CYP3A51P | - Closed in the default model.
MAR07090 | 2,2-dichloroacetaldehyde + H2O → 2,2-dichloro-1,1-ethanediol | cytosol | - | - | - Closed in the default model.
MAR07099 | 1,2-dibromoethane + NADPH + O2 → 2-bromoacetaldehyde + H2O + hydrobromic acid + NADP+ | cytosol | 1.14.14.1 | CYP2E1 | - Closed in the default model.
MAR07688 | PAPS + PNP → 4-nitrophenyl-sulfate + H+ + PAP | cytosol | 2.8.2.1 | SULT1A1 or SULT1A2 or SULT1A4 or SULT1A3 | - Closed in the default model.
MAR08032 | debrisoquin + H+ + NADPH + O2 → 4-hydroxy-debrisoquine + H2O + NADP+ | cytosol | 1.14.13.- | CYP2C9 or CYP2C19 | -
MAR08034 | H+ + NADPH + O2 + PNP → 4-nitrocatechol + H2O + NADP+ | cytosol | 1.14.13.- | CYP2E1 | - Closed in the default model.
MAR08036 | H+ + lauric acid + NADPH + O2 → 12-hydroxydodecanoic acid + H2O + NADP+ | cytosol | 1.14.15.3 | CYP4A22 or CYP4A11 | -
MAR08037 | H+ + myristic acid + NADPH + O2 → 14-hydroxytetradecanoic acid + H2O + NADP+ | cytosol | 1.14.15.3 | CYP4A22 or CYP4A11 | - Closed in the default model.
MAR08038 | H+ + NADPH + O2 + palmitate → 16-hydroxyhexadecanoic acid + H2O + NADP+ | cytosol | 1.14.15.3 | CYP4A22 or CYP4A11 | -
MAR08040 | coumarin + H+ + NADPH + O2 → H2O + NADP+ + umbelliferone | cytosol | 1.14.14.1 | CYP2A13 or CYP2A7 or CYP2A6 | - Closed in the default model.
MAR08043 | antipyrine + H+ + NADPH + 0.5 O2 → edaravone + methanol + NADP+ | cytosol | 1.14.14.1 | CYP2C18 | - Closed in the default model.
MAR08046 | H+ + NADPH + O2 + omeprazole → 5-hydroxy-omeprazole + H2O + NADP+ | cytosol | 1.14.13.- | CYP2C19 | -
MAR08049 | H+ + NADPH + O2 + paclitaxel → 6-hydroxypaclitaxel + H2O + NADP+ | cytosol | 1.14.14.1 | CYP2C8 | - Closed in the default model.
MAR08052 | H+ + NADPH + O2 + tolbutamide → 4-hydroxy-tolbutamide + H2O + NADP+ | cytosol | 1.14.13.- | CYP2C9 | - Closed in the default model.
MAR08055 | H+ + NADPH + nifedipine + O2 → H2O + hydroxy-nifedipine + NADP+ | cytosol | 1.14.13.32 | CYP3A4 | - Closed in the default model.
MAR08059 | ebastine + H+ + NADPH + O2 → H2O + hydroxylated-ebastine + NADP+ | endoplasmic reticulum | 1.14.14.1 | CYP4F12 | - Closed in the default model.
MAR08596 | H+ + limonene + NADPH + O2 → (-)-trans-carveol + H2O + NADP+ | cytosol | 1.14.13.80 | CYP2C9 or CYP2C19 | -
MAR08598 | H+ + limonene + NADPH + O2 → H2O + NADP+ + perillyl alcohol | cytosol | - | CYP2C9 or CYP2C19 | - Closed in the default model.
MAR08601 | (+)-alpha-pinene + H+ + NADPH + O2 → alpha-pinene-oxide + H2O + NADP+ | cytosol | - | CYP2C9 or CYP2C19 | - Closed in the default model.
MAR09569 | 4-nitrophenyl-phosphate + H2O → Pi + PNP | extracellular | 3.1.3.1, 3.1.3.2, 3.1.3.41 | ALDH3B1 or ACP3 or ACP5 or ACP2 or ACP4 or ACP1 or PXYLP1 or ALPL or ACP6 or ALPP or ALPG or ALPI or ALDH1A3 | 11797369, 1730777, 388794 Closed in the default model.
Boundary reactions, extracellular, closed by default: lovastatin-hydroxyacid form; pitavastatin-M13.